Branched chain amino acid degradation in an organism or community that the file does not name
Subsystem of yl_cyto_manipulated (erik40021/Modeling_iGEM), a genome-scale metabolic model of an organism or community that the file does not name. It holds 4 reactions.

1. 2-Oxoisovalerate dehydrogenase (LEUDH)
   NAD+ + Coenzyme_A + 4 Methyl 2 oxopentanoate -> CO2 + Nicotinamide adenine dinucleotide reduced + 3-Methylbutanoyl-CoA  (cytoplasm)

2. isovaleryl-coa dehydrogenase (MBCOAi), EC 1.3.8.4, 1.3.8.7, 1.3.99.10
   NAD+ + 3-Methylbutanoyl-CoA -> H + Nicotinamide adenine dinucleotide reduced + 3-Methybut-2-enoyl-CoA  (cytoplasm)

3. 3-methylcrotonyl-coa carboxylase (MCCC), EC 6.4.1.4
   ATP + Bicarbonate + 3-Methybut-2-enoyl-CoA -> H + Phosphate + ADP + 3-Methylglutaconyl-CoA  (cytoplasm)

4. Methylglutaconyl-coa hydratase (MGCH), EC 4.2.1.18
   H2O + 3-Methylglutaconyl-CoA -> Hydroxymethylglutaryl_CoA  (cytoplasm)